One subsystem of bin1 (pavan-kumar-s/community_modelling), a genome-scale metabolic model of an organism or community that the file does not name: 5 reactions and 3 genes.

reaction | equation | compartment | EC | gene rule | PMID
L-Alanine:2-oxoglutarate aminotransferase | 2-Oxoglutarate + L-Alanine <-> Pyruvate + L-Glutamate | cytosol | 2.6.1.2 | NODE_1_72245_71031 | -
(R)-Lactate:NAD+ oxidoreductase | NAD + D-Lactate <-> H+ + Pyruvate + NADH | cytosol | 1.1.1.28 | NODE_1_807397_806411 | -
lactoyl-CoA:propanoate CoA-transferase | Propionate + Lactoyl-CoA <-> H+ + L-Lactate + Propionyl-CoA | cytosol | 2.8.3.1 | NODE_1_1263874_1265502 | -
Acetyl-CoA:propanoate CoA-transferase | Acetyl-CoA + Propionate <-> Acetate + Propionyl-CoA | cytosol | 2.8.3.1 | NODE_1_1263874_1265502 | -
rxn03798 | Acetate + Lactoyl-CoA <-> H+ + L-Lactate + Acetyl-CoA | cytosol | 2.8.3.1 | NODE_1_1263874_1265502 | -

Subsystem: PWY-8188